Pathway: Cyanoamino acid metabolism - Salmonella enterica subsp. enterica serovar Enteritidis P125109
KEGG pathway set00460
Organism: Salmonella enterica subsp. enterica serovar Enteritidis P125109 (Prokaryotes > Bacteria > Enterobacteria > Salmonella)
Derived from the reference map by orthology, which does not show that the pathway is active here.
Class: Metabolism > Metabolism of other amino acids

Reactions:
  L-Aspartate => L-Asparagine. ATP + L-Aspartate + Ammonia <=> AMP + Diphosphate + L-Asparagine (R00483, EC 6.3.1.1). Catalysed by aspartate--ammonia ligase: asnA (SEN3691).
  L-Asparagine => L-Aspartate. L-Asparagine + H2O <=> L-Aspartate + Ammonia (R00485, EC 3.5.1.1). Catalysed by L-asparaginase: ansA (SEN1749), ansB (SEN2949), SEN3421; L-asparaginase / beta-aspartyl-peptidase: ybiK (SEN0793).
  3-Cyano-L-alanine => gamma-Glutamyl-beta-cyanoalanine. 3-Cyano-L-alanine + L-Glutamate <=> gamma-Glutamyl-beta-cyanoalanine + H2O (R03970, EC 2.3.2.2). Catalysed by gamma-glutamyltranspeptidase / glutathione hydrolase: ggt (SEN3374).
  3-Aminopropiononitrile => gamma-Glutamyl-beta-aminopropiononitrile. 3-Aminopropiononitrile + L-Glutamate <=> gamma-Glutamyl-beta-aminopropiononitrile + H2O (R03971, EC 2.3.2.2). Catalysed by gamma-glutamyltranspeptidase / glutathione hydrolase: ggt.
  Dhurrin => (S)-4-Hydroxymandelonitrile. Dhurrin + H2O <=> (S)-4-Hydroxymandelonitrile + beta-D-Glucose (R10035, EC 3.2.1.21). Catalysed by beta-glucosidase: bglX (SEN2160).
  Glycine <=> L-Serine. 5,10-Methylenetetrahydrofolate + Glycine + H2O <=> Tetrahydrofolate + L-Serine (R00945, EC 2.1.2.1). Catalysed by glycine hydroxymethyltransferase: glyA (SEN2535), SEN3896.
  Prunasin => Mandelonitrile. Prunasin + H2O <=> Mandelonitrile + D-Glucose (R02558, EC 3.2.1.21). Catalysed by beta-glucosidase: bglX.
  Amygdalin => Prunasin. Prunasin + D-Glucose <=> Amygdalin + H2O (R02985, EC 3.2.1.21). Catalysed by beta-glucosidase: bglX.
  Lotaustralin => (2R)-2-Hydroxy-2-methylbutanenitrile. Lotaustralin + H2O <=> (2R)-2-Hydroxy-2-methylbutanenitrile + beta-D-Glucose (R10039, EC 3.2.1.21). Catalysed by beta-glucosidase: bglX.
  Linamarin => Acetone cyanohydrin. Linamarin + H2O <=> Acetone cyanohydrin + beta-D-Glucose (R10040, EC 3.2.1.21). Catalysed by beta-glucosidase: bglX.

Compounds on the reference map, across all species:
Ammonia; Glycine; L-Aspartate; L-Serine; L-Phenylalanine; L-Tyrosine; L-Cysteine; L-Asparagine; L-Valine; Glutamate; L-Isoleucine; Formamide; Mandelonitrile; Prunasin; Hydrogen cyanide; Alanine; Linamarin; 3-Cyano-L-alanine; Acetone cyanohydrin; N-Hydroxy-L-tyrosine; (E)-2-Methylpropanal oxime; (S)-4-Hydroxymandelonitrile; (E)-4-Hydroxyphenylacetaldoxime; Dhurrin; 3-Aminopropiononitrile; gamma-Glutamyl-beta-cyanoalanine; alpha-Aminopropiononitrile; gamma-Amino-gamma-cyanobutanoate; gamma-Glutamyl-beta-aminopropiononitrile; Amygdalin; Lotaustralin; N,N-Dihydroxy-L-tyrosine; Phenylacetonitrile; (Z)-Phenylacetaldehyde oxime; (2R)-2-Hydroxy-2-methylbutanenitrile; (E)-2-Methylbutanal oxime; N-Hydroxy-L-phenylalanine; (E)-Phenylacetaldoxime; N,N-Dihydroxy-L-phenylalanine; N-Hydroxy-L-isoleucine; N,N-Dihydroxy-L-isoleucine; (Z)-2-Methylbutanal oxime; N-Hydroxy-L-valine; N,N-Dihydroxy-L-valine; (Z)-2-Methylpropanal oxime

Related pathways:
  Alanine, aspartate and glutamate metabolism; Glycine, serine and threonine metabolism; Cysteine and methionine metabolism; Valine, leucine and isoleucine biosynthesis; Tyrosine metabolism; Phenylalanine metabolism; beta-Alanine metabolism; Selenocompound metabolism; D-Amino acid metabolism; Glutathione metabolism; Nitrogen metabolism
